One subsystem of KBase model GCF_000014805.1, a genome-scale metabolic model of Aeromonas hydrophila subsp. hydrophila ATCC 7966: 15 reactions and 15 genes.
The model file names no subsystems; reactions are grouped by the subsystem or pathway that their identifiers have in BiGG, VMH, KEGG or MetaCyc, so a group may be only a fragment of its pathway.

1. 5-Amino-2-oxopentanoate:2-oxoglutarate aminotransferase, EC 2.6.1.9
   2-Oxoglutarate + L-histidinol-phosphate ⇌ L-Glutamate + imidazole acetol-phosphate  (cytosol)
   Genes: hisC
   KEGG R03243

2. N-Formimino-L-glutamate formiminohydrolase, EC 3.5.3.8
   L-Glutamate + Formamide → H2O + N-Formimino-L-glutamate  (cytosol)
   Genes: hutG
   KEGG R02285

3. 1-(5-phospho-D-ribosyl)-ATP:diphosphate phospho-alpha-D-ribosyl-transferase, EC 2.4.2.17
   ATP + PRPP → PPi + H+ + Phosphoribosyl-ATP  (cytosol)
   Genes: hisG
   KEGG R01071

4. Phosphoribosyl-ATP pyrophosphohydrolase, EC 3.6.1.31
   H2O + Phosphoribosyl-ATP → PPi + 2 H+ + Phosphoribosyl-AMP  (cytosol)
   Genes: hisIE
   KEGG R04035

5. 1-(5-phospho-D-ribosyl)-AMP 1,6-hydrolase, EC 3.5.4.19
   H2O + Phosphoribosyl-AMP ⇌ phosphoribosylformiminoaicar-phosphate  (cytosol)
   Genes: hisIE
   KEGG R04037

6. N-(5'-Phospho-D-ribosylformimino)-5-amino-1- (5''-phospho-D-ribosyl)-4-imidazolecarboxamide ketol-isomerase, EC 5.3.1.16
   H+ + phosphoribosylformiminoaicar-phosphate ⇌ phosphoribulosylformimino-AICAR-phosphate  (cytosol)
   Genes: hisA
   KEGG R04640

7. Imidazole-glycerol-3-phosphate synthase, EC 2.4.2.-, 4.1.3.-, 4.3.2.10
   L-Glutamine + phosphoribulosylformimino-AICAR-phosphate → L-Glutamate + 2 H+ + D-erythro-imidazol-glycerol-phosphate + AICAR  (cytosol)
   Genes: hisF and hisH
   KEGG R04558

8. D-erythro-1-(Imidazol-4-yl)glycerol 3-phosphate hydro-lyase, EC 4.2.1.19
   D-erythro-imidazol-glycerol-phosphate → H2O + imidazole acetol-phosphate  (cytosol)
   Genes: hisB
   KEGG R03457

9. L-Histidinol-phosphate phosphohydrolase, EC 3.1.3.15
   H2O + L-histidinol-phosphate → Phosphate + L-Histidinol  (cytosol)
   Genes: hisB
   KEGG R03013

10. L-Histidinol:NAD+ oxidoreductase, EC 1.1.1.23
   NAD + L-Histidinol ⇌ NADH + H+ + L-Histidinal  (cytosol)
   Genes: hisD
   KEGG R03012

11. L-Histidinal:NAD+ oxidoreductase, EC 1.1.1.23
   H2O + NAD + L-Histidinal → NADH + 2 H+ + L-Histidine  (cytosol)
   Genes: hisD
   KEGG R01163

12. L-histidine ammonia-lyase (urocanate-forming), EC 4.3.1.3
   L-Histidine → NH3 + Urocanate  (cytosol)
   Genes: hutH
   KEGG R01168

13. 4,5-Dihydro-4-oxo-5-imidazolepropanoate hydro-lyase, EC 4.2.1.49
   H+ + 4-Imidazolone-5-propanoate ⇌ H2O + Urocanate  (cytosol)
   Genes: hutU
   KEGG R02914

14. 4-imidazolone-5-propanoate amidohydrolase, EC 3.5.2.7
   H2O + H+ + 4-Imidazolone-5-propanoate → N-Formimino-L-glutamate  (cytosol)
   Genes: hutI
   KEGG R02288

15. Imidazole acetaldehyde:NAD+ oxidoreductase, EC 1.2.1.3
   H2O + NAD + Imidazole acetaldehyde → NADH + 2 H+ + 4-Imidazoleacetate  (cytosol)
   Genes: AHA_RS01200 and exaC and AHA_RS07595
   KEGG R04065

Subsystem: Histidine metabolism